Cardiolipin Biosynthesis CL(13:0/17:0/21:0/22:0) (SMP0269701)

Organism: Mus musculus
Category: Metabolite Pathway / Metabolic

Summary
Cardiolipin (CL) is an important component of the inner mitochondrial membrane where it constitutes about 20% of the total lipid composition. It is essential for the optimal function of numerous enzymes that are involved in mitochondrial energy metabolism (Wikipedia). Cardiolipin biosynthesis occurs mainly in the mitochondria, but there also exists an alternative synthesis route for CDP-diacylglycerol that takes place in the endoplasmic reticulum. This second route may supplement this pathway. All membrane-localized enzymes are coloured dark green in the image. First, dihydroxyacetone phosphate (or glycerone phosphate) from glycolysis is used by the cytosolic enzyme glycerol-3-phosphate dehydrogenase [NAD(+)] to synthesize sn-glycerol 3-phosphate. Second, the mitochondrial outer membrane enzyme glycerol-3-phosphate acyltransferase esterifies an acyl-group to the sn-1 position of sn-glycerol 3-phosphate to form 1-acyl-sn-glycerol 3-phosphate (lysophosphatidic acid or LPA). Third, the enzyme 1-acyl-sn-glycerol-3-phosphate acyltransferase converts LPA into phosphatidic acid (PA or 1,2-diacyl-sn-glycerol 3-phosphate) by esterifying an acyl-group to the sn-2 position of the glycerol backbone. PA is then transferred to the inner mitochondrial membrane to continue cardiolipin synthesis. Fourth, magnesium-dependent phosphatidate cytidylyltransferase catalyzes the conversion of PA into CDP-diacylglycerol. Fifth, CDP-diacylglycerol--glycerol-3-phosphate 3-phosphatidyltransferase synthesizes phosphatidylglycerophosphate (PGP). Sixth, phosphatidylglycerophosphatase and protein-tyrosine phosphatase dephosphorylates PGP to form phosphatidylglycerol (PG). Last, cardiolipin synthase catalyzes the synthesis of cardiolipin by transferring a phosphatidyl group from a second CDP-diacylglycerol to PG. It requires a divalent metal cation cofactor.

References
PMID 3027100, PMID 3755721, PMID 3015943, PMID 1721057, PMID 16682971, PMID 16141072